GTP Degradation and Molybdenum Cofactor Biosynthesis (SMP0454656)

Organism: Bacteroides sp. 3_1_40A
Category: Metabolite Pathway / Metabolic
Propagated by homology from SMP0001902

Description:
GTP, produced in the nucleotide de novo biosyntheis pathway, interacts with a water molecule through a GTP cyclohydrolase resulting in a formate, hydrogen ion and a 7,8-dihydroneopterin 3'-triphosphate. The latter compound interacts with a water molecule through a dihydroneopterin triphosphate pyrophosphohydrolase resulting in the release of a pyrophosphate, a hydrogen ion and a 7,8-dihydroneopterin 3'-phosphate. The latter compound interacts with water spontaneously resulting in the release of a phosphate and a 7,8 dihydroneopterin. The latter compound interacts with a dihydroneopterin aldolase resulting in the release of a glycolaldehyde and a 6-hydroxymethyl-7,8-dihydropterin. This compound then is then diphosphorylated by reacting with a ATP driven 6-hydroxymethyl-7,8-dihydropterin pyrophosphokinase resulting in the release of a hydrogen ion, an AMP and 6-hydroxymethyl-7,8-dihydropterin diphosphate. GTP interacts with a cyclic pyranopterin monophosphate synthase resulting in the release of a diphosphate and a cyclic pyranopterin phosphate. The latter compound interacts with a thiocarboxylated small subunit of molybdopterin synthase (a protein) and a water molecule through a molybdopterin synthase resulting in the release of 4 hydrogen ions, 2 small subunits of molybdopterin synthase and a molybdopterin. The molybdopterin interacts with an ATP and a hydrogen ion through a molybdopterin adenylyltransferase resulting in the release of a diphosphate and a molybdopterin adenine dinucleotide. The latter compound is then metabolized by a hydrogen ion and a molybdate through a molybdopterin molybdenumtransferase resulting in the release of an AMP, a water molecule and a molybdopterin cofactor. The molybdopterin cofactor can procede to the guanylyl molybdenum cofactor biosynthesis pathway or it can be metabolized into a cytidylyl molybdenum cofactor by interacting with a CTP and a hydrogen ion through a molybdenym cofactor cytidylyltransferase resulting in the release of a pyrophosphate and a cytidyllyl molybdenum cofactor